AGORA2 Streptococcus pneumoniae PCS8203: Valine, leucine, and isoleucine metabolism
Organism: Streptococcus pneumoniae PCS8203
19 reactions and 9 genes.

reaction | equation | compartment | EC | gene rule | PMID
(R)-2,3-Dihydroxy-3-methylpentanoate:NADP+ oxidoreductase | (R)-2,3-Dihydroxy-3-methylpentanoate + Nicotinamide adenine dinucleotide phosphate <=> (R)-3-Hydroxy-3-methyl-2-oxopentanoate + proton + Nicotinamide adenine dinucleotide phosphate - reduced | cytosol | 1.1.1.86 | Streptococcus_pneumoniae_PCS8203__.RAST.CDS.1576 | -
(S)-2-Aceto-2-hydroxybutanoate isomerase | (S)-2-Aceto-2-hydroxybutanoate <=> (R)-3-Hydroxy-3-methyl-2-oxopentanoate | cytosol | 1.1.1.86, 5.4.99.3 | Streptococcus_pneumoniae_PCS8203__.RAST.CDS.1576 | -
dihydroxy-acid dehydratase (2,3-dihydroxy-3-methylbutanoate) | (R)-2,3-Dihydroxy-3-methylbutanoate => 3-methyl-2-oxobutanoate + Water | cytosol | 4.2.1.9 | Streptococcus_pneumoniae_PCS8203__.RAST.CDS.54 | -
3-methyl-2-oxobutanoate synthase | 3-Carboxy-3-hydroxy-4-methylpentanoate + Coenzyme A + proton <=> 3-methyl-2-oxobutanoate + Acetyl-CoA + Water | cytosol | 2.3.3.13, 4.1.3.12 | Streptococcus_pneumoniae_PCS8203__.RAST.CDS.361 or Streptococcus_pneumoniae_PCS8203__.RAST.CDS.362 | -
Valine Transaminase | 2-Oxoglutarate + L-valine <=> 3-methyl-2-oxobutanoate + L-glutamate | cytosol | 2.6.1.42, 2.6.1.6 | Streptococcus_pneumoniae_PCS8203__.RAST.CDS.2082 | -
Isoleucine Transaminase | 2-Oxoglutarate + L-isoleucine <=> 3-methyl-2-oxopentanoate + L-glutamate | cytosol | 2.6.1.42 | Streptococcus_pneumoniae_PCS8203__.RAST.CDS.2082 | -
2-oxoisovalerate dehydrogenase (acylating; 3-methyl-2-oxopentanoate) | 3-methyl-2-oxopentanoate + Coenzyme A + Nicotinamide adenine dinucleotide => 2-methylbutanoyl-CoA(4-) + Carbon dioxide + Nicotinamide adenine dinucleotide - reduced | cytosol | 1.2.1.25 | - | -
Leucine Transaminase | 2-Oxoglutarate + L-leucine <=> 4-methyl-2-oxopentanoate + L-glutamate | cytosol | 2.6.1.42, 2.6.1.6, 2.6.1.67 | Streptococcus_pneumoniae_PCS8203__.RAST.CDS.2082 | -
2-oxoisovalerate dehydrogenase (acylating; 4-methyl-2-oxopentaoate) | 4-methyl-2-oxopentanoate + Coenzyme A + Nicotinamide adenine dinucleotide <=> Carbon dioxide + Isovaleryl-CoA + Nicotinamide adenine dinucleotide - reduced | cytosol | 1.2.1.25 | - | -
Dihydroxy-acid dehydratase (2,3-dihydroxy-3-methylpentanoate) | (R)-2,3-Dihydroxy-3-methylpentanoate => 3-methyl-2-oxopentanoate + Water | cytosol | 4.2.1.9 | Streptococcus_pneumoniae_PCS8203__.RAST.CDS.54 | -
3-isopropylmalate dehydrogenase (EC 1.1.1.85) | 3-Carboxy-2-hydroxy-4-methylpentanoate + Nicotinamide adenine dinucleotide <=> 3-Carboxy-4-methyl-2-oxopentanoate + proton + Nicotinamide adenine dinucleotide - reduced | cytosol | 1.1.1.85 | Streptococcus_pneumoniae_PCS8203__.RAST.CDS.360 | -
3-isopropylmalate dehydratase | 3-Carboxy-2-hydroxy-4-methylpentanoate <=> 2-Isopropylmaleate + Water | cytosol | 4.2.1.33 | Streptococcus_pneumoniae_PCS8203__.RAST.CDS.358 or (unknown gene and Streptococcus_pneumoniae_PCS8203__.RAST.CDS.358) | -
2-isopropylmalate hydratase | 2-Isopropylmaleate + Water <=> 3-Carboxy-3-hydroxy-4-methylpentanoate | cytosol | 4.2.1.33 | Streptococcus_pneumoniae_PCS8203__.RAST.CDS.358 or (Streptococcus_pneumoniae_PCS8203__.RAST.CDS.358 and unknown gene) | -
ketol-acid reductoisomerase (2,3-dihydroxy-3-methylbutanoate) | (R)-2,3-Dihydroxy-3-methylbutanoate + Nicotinamide adenine dinucleotide phosphate <=> (S)-2-Acetolactate + proton + Nicotinamide adenine dinucleotide phosphate - reduced | cytosol | 1.1.1.86 | Streptococcus_pneumoniae_PCS8203__.RAST.CDS.1576 | -
2-Acetolactate pyruvate-lyase (carboxylating) | (S)-2-Acetolactate + Thiamine diphosphate <=> Hydroxy ethyl Thiamin diphosphate + Pyruvate | cytosol | 2.2.1.6 | Streptococcus_pneumoniae_PCS8203__.RAST.CDS.1577 and Streptococcus_pneumoniae_PCS8203__.RAST.CDS.1578 | -
(S)-2-Aceto-2-hydroxybutanoate pyruvate-lyase (carboxylating) | 2-Oxobutanoate + Hydroxy ethyl Thiamin diphosphate <=> (S)-2-Aceto-2-hydroxybutanoate + Thiamine diphosphate | cytosol | 2.2.1.6 | Streptococcus_pneumoniae_PCS8203__.RAST.CDS.1577 and Streptococcus_pneumoniae_PCS8203__.RAST.CDS.1578 | -
pyruvatethiamin diphosphate acetaldehydetransferase | proton + Pyruvate + Thiamine diphosphate => Carbon dioxide + Hydroxy ethyl Thiamin diphosphate | cytosol | 2.2.1.6 | Streptococcus_pneumoniae_PCS8203__.RAST.CDS.1577 and Streptococcus_pneumoniae_PCS8203__.RAST.CDS.1578 | -
(S)-2-Acetolactate isomerase | (S)-2-Acetolactate <=> 2-Oxo-3-hydroxyisovalerate | cytosol | 5.4.99.3, 1.1.1.86 | Streptococcus_pneumoniae_PCS8203__.RAST.CDS.1576 | -
ketol-acid reductoisomerase (2,3-dihydroxy-3-methylbutanoate) | (R)-2,3-Dihydroxy-3-methylbutanoate + Nicotinamide adenine dinucleotide phosphate <=> 2-Oxo-3-hydroxyisovalerate + proton + Nicotinamide adenine dinucleotide phosphate - reduced | cytosol | 1.1.1.86 | Streptococcus_pneumoniae_PCS8203__.RAST.CDS.1576 | -